One subsystem of Gut microbiome atlas model msp_0512, a genome-scale metabolic model of [Firmicutes] bacterium CAG:321 (metagenomic species pangenome msp_0512): 3 reactions.
The model file names no subsystems; reactions are grouped by the subsystem or pathway that their identifiers have in BiGG, VMH, KEGG or MetaCyc, so a group may be only a fragment of its pathway.

reaction | equation | compartment | EC | gene rule | PMID
3'-Phospho-5'-adenylyl sulfate 3'(2')-phosphohydrolase | H2O + 3-phosphoadenylylsulfate → Phosphate + H+ + APS | cytosol | 3.1.3.7 | - | -
AMP,sulfite:(FAD) oxidoreductase | APS + FADH2 → FAD + AMP + Sulfite | cytosol | 1.8.99.2 | - | -
Hydrogen-sulfide:ferredoxin oxidoreductase | 6 H+ + Sulfite + 6 Reducedferredoxin → 3 H2O + H2S + 6 Oxidizedferredoxin | cytosol | 1.8.7.1 | - | -

Subsystem: Sulfur metabolism